A KEGG organism pathway
Organism: Aquabacterium olei (Prokaryotes > Bacteria > Betaproteobacteria > Aquabacterium)
Genes are placed on KEGG's reference pathway by orthology. The organism may not use every step.

## Reaction sequence 1
1) ADP => dADP. dADP + Thioredoxin disulfide + H2O <=> Thioredoxin + ADP (R02017, EC 1.17.4.1). Catalysed by ribonucleoside-diphosphate reductase alpha chain: DEH84_10900; ribonucleoside-diphosphate reductase beta chain: DEH84_10905.
2) dADP <=> dATP. ATP + dADP <=> ADP + dATP (R01137, EC 2.7.4.6). Catalysed by nucleoside-diphosphate kinase: DEH84_07645.
3) New starting compound: GDP => dGDP. dGDP + Thioredoxin disulfide + H2O <=> GDP + Thioredoxin (R02019, EC 1.17.4.1). Catalysed by ribonucleoside-diphosphate reductase alpha chain: DEH84_10900; ribonucleoside-diphosphate reductase beta chain: DEH84_10905.
4) dGDP <=> dGTP. ATP + dGDP <=> ADP + dGTP (R01857, EC 2.7.4.6). Catalysed by nucleoside-diphosphate kinase: DEH84_07645.
5) New starting compound: CDP => dCDP. dCDP + Thioredoxin disulfide + H2O <=> Thioredoxin + CDP (R02024, EC 1.17.4.1). Catalysed by ribonucleoside-diphosphate reductase alpha chain: DEH84_10900; ribonucleoside-diphosphate reductase beta chain: DEH84_10905.
6) dCDP <=> dCTP. ATP + dCDP <=> ADP + dCTP (R02326, EC 2.7.4.6). Catalysed by nucleoside-diphosphate kinase: DEH84_07645.
7) New starting compound: UDP <=> dUDP. dUDP + Thioredoxin disulfide + H2O <=> Thioredoxin + UDP (R02018, EC 1.17.4.1). Catalysed by ribonucleoside-diphosphate reductase alpha chain: DEH84_10900; ribonucleoside-diphosphate reductase beta chain: DEH84_10905.
8) dUDP <=> dUTP. ATP + dUDP <=> ADP + dUTP (R02331, EC 2.7.4.6). Catalysed by nucleoside-diphosphate kinase: DEH84_07645.

## Reaction sequence 2
1) UDP <=> dUDP. Reaction R02018 (DEH84_10900, DEH84_10905), as in step 7 of reaction sequence 1.
2) dUDP <=> dUTP. Reaction R02331 (DEH84_07645), as in step 8 of reaction sequence 1.
3) dUTP => dUMP. dUTP + H2O <=> dUMP + Diphosphate (R02100, EC 3.6.1.23). Catalysed by dUTP diphosphatase: DEH84_05980.
4) dUMP => dTMP. dUMP + 5,10-Methylenetetrahydrofolate <=> Dihydrofolate + dTMP (R02101, EC 2.1.1.45). Catalysed by thymidylate synthase: DEH84_10675.
5) dTMP => dTDP. ATP + dTMP <=> ADP + dTDP (R02094, EC 2.7.4.9). Catalysed by dTMP kinase: DEH84_09270.
6) dTDP <=> dTTP. ATP + dTDP <=> ADP + dTTP (R02093, EC 2.7.4.6). Catalysed by nucleoside-diphosphate kinase: DEH84_07645.

## Reaction sequence 3
1) IMP => Xanthosine 5'-phosphate. IMP + NAD+ + H2O <=> Xanthosine 5'-phosphate + NADH + H+ (R01130, EC 1.1.1.205). Catalysed by IMP dehydrogenase: DEH84_08000.
2) Xanthosine 5'-phosphate => GMP. ATP + Xanthosine 5'-phosphate + Ammonia <=> AMP + Diphosphate + GMP (R01230, EC 6.3.5.2). Catalysed by GMP synthase (glutamine-hydrolysing): DEH84_08010, DEH84_18835. Alternatively: ATP + Xanthosine 5'-phosphate + L-Glutamine + H2O <=> AMP + Diphosphate + GMP + L-Glutamate (R01231, EC 6.3.5.2). Catalysed by GMP synthase (glutamine-hydrolysing): DEH84_08010, DEH84_18835.
3) GMP <=> GDP. ATP + GMP <=> ADP + GDP (R00332, EC 2.7.4.8). Catalysed by guanylate kinase: DEH84_13525.
4) GDP <=> GTP. ATP + GDP <=> ADP + GTP (R00330, EC 2.7.4.6). Catalysed by nucleoside-diphosphate kinase: DEH84_07645.

## Reaction sequence 4
1) UMP <=> UDP. ATP + UMP <=> ADP + UDP (R00158, EC 2.7.4.22). Catalysed by uridylate kinase: DEH84_07755.
2) UDP <=> UTP. ATP + UDP <=> ADP + UTP (R00156, EC 2.7.4.6). Catalysed by nucleoside-diphosphate kinase: DEH84_07645.
3) UTP => CTP. ATP + UTP + Ammonia <=> ADP + Orthophosphate + CTP (R00571, EC 6.3.4.2). Catalysed by CTP synthase: pyrG (DEH84_09780). Alternatively: ATP + UTP + L-Glutamine + H2O <=> ADP + Orthophosphate + CTP + L-Glutamate (R00573, EC 6.3.4.2). Catalysed by CTP synthase: pyrG.
4) CTP <=> CDP. ATP + CDP <=> ADP + CTP (R00570, EC 2.7.4.6). Catalysed by nucleoside-diphosphate kinase: DEH84_07645.

## Reaction sequence 5 (genes listed for only part of it)
1) AMP => IMP. Reaction R00181. No gene is listed for this step.
2) IMP => Inosine. IMP + H2O <=> Inosine + Orthophosphate (R01126, EC 3.1.3.5). Catalysed by 5'-nucleotidase: DEH84_15830, DEH84_16225; 5'/3'-nucleotidase: DEH84_05810.
3) From the substrate of step 1: AMP => Adenosine. AMP + H2O <=> Adenosine + Orthophosphate (R00183, EC 3.1.3.5). Catalysed by 5'-nucleotidase: DEH84_15830, DEH84_16225; 5'/3'-nucleotidase: DEH84_05810.
4) Adenosine => Inosine. Adenosine + H2O <=> Inosine + Ammonia (R01560, EC 3.5.4.4). Catalysed by purine-nucleoside/S-methyl-5'-thioadenosine phosphorylase / adenosine deaminase: pgeF (DEH84_11625).
5) Inosine <=> Hypoxanthine. Inosine + Orthophosphate <=> Hypoxanthine + alpha-D-Ribose 1-phosphate (R01863, EC 2.4.2.1). Catalysed by purine-nucleoside/S-methyl-5'-thioadenosine phosphorylase / adenosine deaminase: pgeF; purine/pyrimidine-nucleoside phosphorylase: DEH84_13205.
6) Hypoxanthine => Xanthine. Hypoxanthine + NAD+ + H2O <=> Xanthine + NADH + H+ (R01768, EC 1.17.1.4). Catalysed by xanthine dehydrogenase small subunit: xdhA (DEH84_07305); xanthine dehydrogenase large subunit: xdhB (DEH84_07300).
7) Xanthine => Urate. Xanthine + NAD+ + H2O <=> Urate + NADH + H+ (R02103, EC 1.17.1.4). Catalysed by xanthine dehydrogenase small subunit: xdhA; xanthine dehydrogenase large subunit: xdhB.

## Reaction sequence 6
1) IMP => N6-(1,2-Dicarboxyethyl)-AMP. GTP + IMP + L-Aspartate <=> GDP + Orthophosphate + N6-(1,2-Dicarboxyethyl)-AMP (R01135, EC 6.3.4.4). Catalysed by adenylosuccinate synthase: DEH84_07720.
2) N6-(1,2-Dicarboxyethyl)-AMP => AMP. N6-(1,2-Dicarboxyethyl)-AMP <=> Fumarate + AMP (R01083, EC 4.3.2.2). Catalysed by adenylosuccinate lyase: DEH84_02305.
3) AMP <=> ADP. ATP + AMP <=> 2 ADP (R00127, EC 2.7.4.3). Catalysed by adenylate kinase: DEH84_08895.
4) ADP <=> ATP. ATP + NDP <=> ADP + Nucleoside triphosphate (R00331, EC 2.7.4.6). Catalysed by nucleoside-diphosphate kinase: DEH84_07645.

## Reaction sequence 7
1) GMP => Guanosine. GMP + H2O <=> Guanosine + Orthophosphate (R01227, EC 3.1.3.5). Catalysed by 5'-nucleotidase: DEH84_15830, DEH84_16225; 5'/3'-nucleotidase: DEH84_05810.
2) Guanosine <=> Guanine. Guanosine + Orthophosphate <=> Guanine + alpha-D-Ribose 1-phosphate (R02147, EC 2.4.2.1). Catalysed by purine-nucleoside/S-methyl-5'-thioadenosine phosphorylase / adenosine deaminase: pgeF; purine/pyrimidine-nucleoside phosphorylase: DEH84_13205.
3) Guanine => Xanthine. Guanine + H2O <=> Xanthine + Ammonia (R01676, EC 3.5.4.3). Catalysed by guanine deaminase: guaD (DEH84_07315).
4) Xanthine => Urate. Reaction R02103 (xdhA, xdhB), as in step 7 of reaction sequence 5.

## Further reactions
AMP => Adenine. AMP + H2O <=> Adenine + D-Ribose 5-phosphate (R00182, EC 3.2.2.4). Catalysed by AMP nucleosidase: DEH84_02055.
Adenine => Hypoxanthine. Adenine + H2O <=> Hypoxanthine + Ammonia (R01244, EC 3.5.4.2). Catalysed by adenine deaminase: DEH84_07345.
dGTP => Deoxyguanosine. dGTP + H2O <=> Deoxyguanosine + Triphosphate (R01856, EC 3.1.5.1). Catalysed by dGTPase: DEH84_13400.
dGMP => Deoxyguanosine. dGMP + H2O <=> Deoxyguanosine + Orthophosphate (R01968, EC 3.1.3.5, 3.1.3.89). Catalysed by 5'-nucleotidase: DEH84_15830, DEH84_16225; 5'/3'-nucleotidase: DEH84_05810; 5'-deoxynucleotidase: DEH84_06370.
dGMP <=> dGDP. ATP + dGMP <=> ADP + dGDP (R02090, EC 2.7.4.8). Catalysed by guanylate kinase: DEH84_13525.
Cytosine => Uracil. Cytosine + H2O <=> Uracil + Ammonia (R00974, EC 3.5.4.1). Catalysed by cytosine/creatinine deaminase: DEH84_13090.
Uracil => UMP. UMP + Diphosphate <=> Uracil + 5-Phospho-alpha-D-ribose 1-diphosphate (R00966, EC 2.4.2.9). Catalysed by uracil phosphoribosyltransferase: DEH84_13095; pyrimidine operon attenuation protein / uracil phosphoribosyltransferase: DEH84_12850.
UMP => Uridine. UMP + H2O <=> Uridine + Orthophosphate (R00963, EC 3.1.3.5). Catalysed by 5'-nucleotidase: DEH84_15830, DEH84_16225; 5'/3'-nucleotidase: DEH84_05810.
Uridine <=> Uracil. Uridine + Orthophosphate <=> Uracil + alpha-D-Ribose 1-phosphate (R01876, EC 2.4.2.2). Catalysed by purine/pyrimidine-nucleoside phosphorylase: DEH84_13205.
CMP => Cytidine. CMP + H2O <=> Cytidine + Orthophosphate (R00511, EC 3.1.3.5). Catalysed by 5'-nucleotidase: DEH84_15830, DEH84_16225; 5'/3'-nucleotidase: DEH84_05810.
Cytidine <=> Cytosine. Cytidine + Orthophosphate <=> Cytosine + alpha-D-Ribose 1-phosphate (R02296, EC 2.4.2.2). Catalysed by purine/pyrimidine-nucleoside phosphorylase: DEH84_13205.
dUMP => dUDP. ATP + dUMP <=> ADP + dUDP (R02098, EC 2.7.4.9). Catalysed by dTMP kinase: DEH84_09270.
dUMP => Deoxyuridine. dUMP + H2O <=> Deoxyuridine + Orthophosphate (R02102, EC 3.1.3.5, 3.1.3.89). Catalysed by 5'-nucleotidase: DEH84_15830, DEH84_16225; 5'/3'-nucleotidase: DEH84_05810; 5'-deoxynucleotidase: DEH84_06370.
dCMP => Deoxycytidine. dCMP + H2O <=> Deoxycytidine + Orthophosphate (R01664, EC 3.1.3.5, 3.1.3.89). Catalysed by 5'-nucleotidase: DEH84_15830, DEH84_16225; 5'/3'-nucleotidase: DEH84_05810; 5'-deoxynucleotidase: DEH84_06370.
dCTP => dUTP. dCTP + H2O <=> dUTP + Ammonia (R02325, EC 3.5.4.13). Catalysed by dCTP deaminase: DEH84_09945.
dTMP => Thymidine. dTMP + H2O <=> Thymidine + Orthophosphate (R01569, EC 3.1.3.5, 3.1.3.89). Catalysed by 5'-nucleotidase: DEH84_15830, DEH84_16225; 5'/3'-nucleotidase: DEH84_05810; 5'-deoxynucleotidase: DEH84_06370.
Thymidine <=> Thymine. Thymidine + Orthophosphate <=> Thymine + 2-Deoxy-D-ribose 1-phosphate (R01570, EC 2.4.2.2, 2.4.2.4). Catalysed by thymidine phosphorylase: DEH84_08995; purine/pyrimidine-nucleoside phosphorylase: DEH84_13205.
dTTP => dTMP. dTTP + H2O <=> dTMP + Diphosphate (R11323, EC 3.6.1.-). Catalysed by nucleoside triphosphate pyrophosphatase: DEH84_05015.
Adenosine <=> AMP. ATP + Adenosine <=> ADP + AMP (R00185, EC 2.7.1.20). Catalysed by adenosine kinase: DEH84_14905.
Adenosine <=> Adenine. Adenosine + Orthophosphate <=> Adenine + alpha-D-Ribose 1-phosphate (R01561, EC 2.4.2.1). Catalysed by purine-nucleoside/S-methyl-5'-thioadenosine phosphorylase / adenosine deaminase: pgeF; purine/pyrimidine-nucleoside phosphorylase: DEH84_13205.
Xanthosine 5'-phosphate => Xanthosine. Xanthosine 5'-phosphate + H2O <=> Xanthosine + Orthophosphate (R02719, EC 3.1.3.5). Catalysed by 5'-nucleotidase: DEH84_15830, DEH84_16225; 5'/3'-nucleotidase: DEH84_05810.
Xanthosine <=> Xanthine. Xanthosine + Orthophosphate <=> Xanthine + alpha-D-Ribose 1-phosphate (R02297, EC 2.4.2.1). Catalysed by purine/pyrimidine-nucleoside phosphorylase: DEH84_13205.
UTP => UMP. UTP + H2O <=> UMP + Diphosphate (R00662, EC 3.6.1.-). Catalysed by nucleoside triphosphate pyrophosphatase: DEH84_05015; UTP pyrophosphatase: DEH84_12355.
CTP => CMP. CTP + H2O <=> CMP + Diphosphate (R00515, EC 3.6.1.-). Catalysed by nucleoside triphosphate pyrophosphatase: DEH84_05015.
XTP => Xanthosine 5'-phosphate. XTP + H2O <=> Xanthosine 5'-phosphate + Diphosphate (R02720, EC 3.6.1.66). Catalysed by XTP/dITP diphosphohydrolase: DEH84_13550.
dIDP <=> dITP. ATP + dIDP <=> ADP + dITP (R03530, EC 2.7.4.6). Catalysed by nucleoside-diphosphate kinase: DEH84_07645.
dITP => 2'-Deoxyinosine 5'-phosphate. dITP + H2O <=> 2'-Deoxyinosine 5'-phosphate + Diphosphate (R03531, EC 3.6.1.66). Catalysed by XTP/dITP diphosphohydrolase: DEH84_13550.
2'-Deoxyinosine 5'-phosphate => Deoxyinosine. 2'-Deoxyinosine 5'-phosphate + H2O <=> Deoxyinosine + Orthophosphate (R12958, EC 3.1.3.5, 3.1.3.89). Catalysed by 5'-nucleotidase: DEH84_15830, DEH84_16225; 5'/3'-nucleotidase: DEH84_05810; 5'-deoxynucleotidase: DEH84_06370.
IDP <=> ITP. ATP + IDP <=> ADP + ITP (R00722, EC 2.7.4.6). Catalysed by nucleoside-diphosphate kinase: DEH84_07645.
dAMP <=> dADP. ATP + dAMP <=> ADP + dADP (R01547, EC 2.7.4.3). Catalysed by adenylate kinase: DEH84_08895.
dAMP => Deoxyadenosine. dAMP + H2O <=> Deoxyadenosine + Orthophosphate (R02088, EC 3.1.3.5, 3.1.3.89). Catalysed by 5'-nucleotidase: DEH84_15830, DEH84_16225; 5'/3'-nucleotidase: DEH84_05810; 5'-deoxynucleotidase: DEH84_06370.

The pathway described above: Nucleotide metabolism - Aquabacterium olei
KEGG pathway aon01232
Class: Pathway map

## Modules complete in this genome
Adenine ribonucleotide biosynthesis, IMP => ADP,ATP (M00049)
Guanine ribonucleotide biosynthesis, IMP => GDP,GTP (M00050)
Pyrimidine ribonucleotide biosynthesis, UMP => UDP/UTP,CDP/CTP (M00052)
Deoxyribonucleotide biosynthesis, ADP/GDP/CDP/UDP => dATP/dGTP/dCTP/dUTP (M00053)
Pyrimidine deoxyribonucleotide biosynthesis, UDP => dTTP (M00938)
Guanine ribonucleotide degradation, GMP => Urate (M00959)
Adenine ribonucleotide degradation, AMP => Urate (M00958)
